One subsystem of Path2Models BMID000000141061, a genome-scale metabolic model of Chlamydia trachomatis serovar A (strain HAR-13 / ATCC VR-571B): 12 reactions and 16 genes.
The model assigns no subsystems; reactions are grouped by the KEGG pathway of their KEGG reaction, so a group may be only a fragment of its pathway. Arrows are two-way because the pipeline did not curate directions.

1. R05146, EC 2.3.1.-
   (KDO)2-(lauroyl)-lipid IVA + holo-[acyl-carrier protein] ⇌ a dodecanoyl-[acp] + (KDO)2-lipid IVA  (intracellular)
   Genes: CTA_0011 or MetaCyc_GJU4_11_MONOMER
   KEGG R05146

2. CMP-3-deoxy-D-manno-oct-2-ulosonate:(KDO)-lipid IVA 3-deoxy-D-manno-oct-2-ulosonate transferase, EC 2.4.99.13
   H(+) + CMP + (KDO)2-lipid IVA ⇌ (KDO)-lipid IVA + CMP-3-deoxy-D-manno-octulosonate  (intracellular)
   Genes: CTA_0228 or MetaCyc_GJU4_219_MONOMER
   KEGG R05074, R06285

3. CTP:3-deoxy-D-manno-octulosonate cytidylyltransferase, EC 2.7.7.38
   H(+) + diphosphate(3-) + CMP-3-deoxy-D-manno-octulosonate ⇌ CTP(3-) + 3-deoxy-D-manno-octulosonate  (intracellular)
   Genes: CTA_0200 or MetaCyc_GJU4_191_MONOMER
   KEGG R03351

4. 3-Deoxy-D-manno-octulosonate-8-phosphate 8-phosphohydrolase, EC 3.1.3.45
   phosphate + 3-deoxy-D-manno-octulosonate ⇌ 8-phosphonato-3-deoxy-D-manno-oct-2-ulosonate(3-) + H2O  (intracellular)
   KEGG R03350

5. phosphoenolpyruvate:D-arabinose-5-phosphate C-(1-carboxyvinyl)transferase (phosphate-hydrolysing, 2-carboxy-2-oxoethyl-forming), EC 2.5.1.55, 4.1.2.16
   D-arabinose 5-phosphate + H2O + phosphoenolpyruvate ⇌ 8-phosphonato-3-deoxy-D-manno-oct-2-ulosonate(3-) + phosphate  (intracellular)
   Genes: CTA_0711 or MetaCyc_GJU4_691_MONOMER
   KEGG R03254

6. CMP-3-deoxy-D-manno-oct-2-ulosonate:lipid IVA 3-deoxy-D-manno-oct-2-ulosonate transferase, EC 2.4.99.12
   H(+) + (KDO)-lipid IVA + CMP ⇌ lipid IVA(4-) + CMP-3-deoxy-D-manno-octulosonate  (intracellular)
   Genes: CTA_0228 or MetaCyc_GJU4_219_MONOMER
   KEGG R04658

7. ATP:2,3,2',3'-tetrakis(3-hydroxytetradecanoyl)-D-glucosaminyl-beta-D-1,6-glucosaminyl-alpha-phosphate 4-O'-phosphotransferase, EC 2.7.1.130
   H(+) + lipid IVA(4-) + ADP ⇌ lipid A disaccharide + ATP  (intracellular)
   Genes: CTA_0437 or MetaCyc_GJU4_424_MONOMER
   KEGG R04657

8. UDP-2,3-bis(3-hydroxytetradecanoyl)glucosamine:2,3-bis-(3-hydroxytetradecanoyl)-alpha-D-glucosaminyl-1-phosphate 2,3-bis(3-hydroxytetradecanoyl)-glucosaminyltransferase, EC 2.4.1.182
   H(+) + lipid A disaccharide + UDP ⇌ UDP-2,3-bis(3-hydroxytetradecanoyl)-D-glucosamine(2-) + lipid X(2-)  (intracellular)
   Genes: CTA_0446 or MetaCyc_GJU4_433_MONOMER
   KEGG R04606

9. UDP-2,3-bis[(3R)-3-hydroxymyristoyl]-alpha-D-glucosamine 2,3-bis[(3R)-3-hydroxymyristoyl]-beta-D-glucosaminyl 1-phosphate phosphohydrolase, EC 3.6.1.54
   2 H(+) + lipid X(2-) + UMP(2-) ⇌ UDP-2,3-bis(3-hydroxytetradecanoyl)-D-glucosamine(2-) + H2O  (intracellular)
   KEGG R04549

10. (3R)-3-hydroxymyristoyl-[acyl-carrier protein]:UDP-3-O-[(3R)-3-hydroxymyristoyl]-alpha-D-glucosamine N-acetyltransferase, EC 2.3.1.191
   UDP-2,3-bis(3-hydroxytetradecanoyl)-D-glucosamine(2-) + holo-[acyl-carrier protein] ⇌ (3R)-3-Hydroxytetradecanoyl-[acyl-carrier protein] + UDP-3-O-[(3R)-3-hydroxytetradecanoyl]-D-glucosamine(1-)  (intracellular)
   Genes: CTA_0265
   KEGG R04550

11. (R)-3-Hydroxytetradecanoly-[acyl-carrier-protein]:UDP-N-acetyl-glucosamine 3-O-(3-hydroxytetradecanoyl)transferase, EC 2.3.1.129
   UDP-3-O-[(3R)-3-hydroxytetradecanoyl]-N-acetyl-alpha-D-glucosamine + holo-[acyl-carrier protein] ⇌ (3R)-3-Hydroxytetradecanoyl-[acyl-carrier protein] + UDP-N-acetyl-alpha-D-glucosamine(2-)  (intracellular)
   Genes: CTA_0580
   KEGG R04567

12. UDP-3-O-[(3R)-3-hydroxymyristoyl]-N-acetylglucosamine amidohydrolase, EC 3.5.1.108
   H2O + UDP-3-O-[(3R)-3-hydroxytetradecanoyl]-N-acetyl-alpha-D-glucosamine ⇌ UDP-3-O-[(3R)-3-hydroxytetradecanoyl]-D-glucosamine(1-) + acetate  (intracellular)
   Genes: CTA_0582 or MetaCyc_GJU4_564_MONOMER
   KEGG R04587

Genes: CTA_0200, MetaCyc_GJU4_191_MONOMER, CTA_0437, MetaCyc_GJU4_424_MONOMER, CTA_0446, MetaCyc_GJU4_433_MONOMER, CTA_0011, MetaCyc_GJU4_11_MONOMER, CTA_0228, MetaCyc_GJU4_219_MONOMER, CTA_0711, MetaCyc_GJU4_691_MONOMER, CTA_0265, CTA_0582, MetaCyc_GJU4_564_MONOMER, CTA_0580

Subsystem: Lipopolysaccharide biosynthesis